L-tryptophan biosynthesis in an organism or community that the file does not name
Subsystem of Oscillatoria-nigro-viridis (paromita98/RECONSTRUCTION-OF-GENOME-SCALE-METABOLIC-MODEL), a genome-scale metabolic model of an organism or community that the file does not name. It holds 7 reactions and 6 genes.

1. chorismate pyruvate-lyase (amino-accepting; anthranilate-forming) (rxn00726_c0), EC 4.1.3.27
   NH3 + Chorismate => H2O + H+ + Pyruvate + Anthranilate  (cytosol)
   Genes: NC_019729_1_6980621_6980040 and NC_019729_1_6995367_6996836

2. N-(5-Phospho-D-ribosyl)anthranilate:pyrophosphate phosphoribosyl-transferase (rxn00791_c0), EC 2.4.2.18
   PRPP + Anthranilate => PPi + H+ + N-5-phosphoribosyl-anthranilate  (cytosol)
   Genes: NC_019729_1_3441325_3440294

3. N-(5-Phospho-beta-D-ribosyl)anthranilate ketol-isomerase (rxn02508_c0), EC 5.3.1.24
   N-5-phosphoribosyl-anthranilate <=> 1-(2-carboxyphenylamino)-1-deoxyribulose 5-phosphate  (cytosol)

4. 1-(2-Carboxyphenylamino)-1-deoxy-D-ribulose-5-phosphate carboxy-lyase(cyclizing) (rxn02507_c0), EC 4.1.1.48
   H+ + 1-(2-carboxyphenylamino)-1-deoxyribulose 5-phosphate => H2O + CO2 + Indoleglycerol phosphate  (cytosol)
   Genes: NC_019729_1_7358382_7357600

5. (1S,2R)-1-C-(indol-3-yl)glycerol 3-phosphate D-glyceraldehyde-3-phosphate-lyase (rxn01682_c0), EC 4.2.1.20
   Indoleglycerol phosphate <=> indol + Glyceraldehyde3-phosphate  (cytosol)
   Genes: NC_019729_1_4069214_4070398

6. L-serine hydro-lyase (adding indole; L-tryptophan-forming) (rxn00474_c0), EC 4.2.1.20
   L-Serine + indol => H2O + L-Tryptophan  (cytosol)
   Genes: NC_019729_1_4069211_4070404

7. Chorismate pyruvate-lyase (amino-accepting) (rxn00727_c0), EC 4.1.3.27
   L-Glutamine + Chorismate => H+ + Pyruvate + L-Glutamate + Anthranilate  (cytosol)
   Genes: NC_019729_1_6980621_6980040 and NC_019729_1_6995367_6996836